Biosynthesis of amino acids - Acetobacterium wieringae
KEGG pathway awi01230
Organism: Acetobacterium wieringae (Prokaryotes > Bacteria > Clostridia > Acetobacterium)
Projected from a reference pathway through KEGG orthologs, so not all of it need apply to this organism.
Only part of this genome's gene assignments is listed here.
Class: Pathway map

This map presents a modular architecture of the biosynthesis pathways of twenty amino acids, which may be viewed as consisting of the core part and its extensions. The core part is the KEGG module for conversion of three-carbon compounds from glyceraldehyde-3P to pyruvate, together with the pathways around serine and glycine. This KEGG module is the most conserved one in the KEGG MODULE database and is found in almost all the completely sequenced genomes. The extensions are the pathways containing the reaction modules RM001, RM033, RM032, and RM002 for biosynthesis of branched-chain amino acids (left) and basic amino acids (bottom), and the pathways for biosynthesis of histidine and aromatic amino acids (top right). It is interesting to note that the so-called essential amino acids that cannot be synthesized in human and other organisms generally appear in these extensions. Furthermore, the bottom extension of basic amino acids appears to be most divergent containing multiple pathways for lysine biosynthesis and multiple gene sets for arginine biosynthesis.

Valine/isoleucine biosynthesis, pyruvate => valine / 2-oxobutanoate => isoleucine (module M00019, complete in this genome):
1. Pyruvate => (S)-2-Acetolactate. (S)-2-Acetolactate + CO2 <=> 2 Pyruvate (R00226, EC 2.2.1.6). Catalysed by acetolactate synthase I/II/III large subunit: ilvB (CHL1_002112), ilvB (CHL1_002470); acetolactate synthase I/III small subunit: ilvN (CHL1_002110).
2. (S)-2-Acetolactate <=> 3-Hydroxy-3-methyl-2-oxobutanoic acid (R05071, EC 1.1.1.86). Catalysed by ketol-acid reductoisomerase: ilvC (CHL1_002475).
3. 3-Hydroxy-3-methyl-2-oxobutanoic acid => (R)-2,3-Dihydroxy-3-methylbutanoate. (R)-2,3-Dihydroxy-3-methylbutanoate + NADP+ <=> 3-Hydroxy-3-methyl-2-oxobutanoic acid + NADPH + H+ (R04440, EC 1.1.1.86). Catalysed by ketol-acid reductoisomerase: ilvC.
- Alternative to steps 2-3: (S)-2-Acetolactate => (R)-2,3-Dihydroxy-3-methylbutanoate. (R)-2,3-Dihydroxy-3-methylbutanoate + NADP+ <=> (S)-2-Acetolactate + NADPH + H+ (R04439, EC 1.1.1.86). Catalysed by ketol-acid reductoisomerase: ilvC.
4. (R)-2,3-Dihydroxy-3-methylbutanoate => 3-Methyl-2-oxobutanoic acid. (R)-2,3-Dihydroxy-3-methylbutanoate <=> 3-Methyl-2-oxobutanoic acid + H2O (R04441, EC 4.2.1.9). Catalysed by dihydroxy-acid dehydratase: ilvD (CHL1_002471).
5. 3-Methyl-2-oxobutanoic acid <=> L-Valine. L-Valine + 2-Oxoglutarate <=> 3-Methyl-2-oxobutanoic acid + L-Glutamate (R01214, EC 2.6.1.42). Catalysed by branched-chain amino acid aminotransferase: CHL1_001631, CHL1_003085.
6. New starting compound: 2-Oxobutanoate => (S)-2-Aceto-2-hydroxybutanoate. Pyruvate + 2-Oxobutanoate <=> (S)-2-Aceto-2-hydroxybutanoate + CO2 (R08648, EC 2.2.1.6). Catalysed by acetolactate synthase I/II/III large subunit: ilvB; acetolactate synthase I/III small subunit: ilvN.
7. (S)-2-Aceto-2-hydroxybutanoate <=> (R)-3-Hydroxy-3-methyl-2-oxopentanoate (R05069, EC 1.1.1.86). Catalysed by ketol-acid reductoisomerase: ilvC.
8. (R)-3-Hydroxy-3-methyl-2-oxopentanoate => (R)-2,3-Dihydroxy-3-methylpentanoate. (R)-2,3-Dihydroxy-3-methylpentanoate + NADP+ <=> (R)-3-Hydroxy-3-methyl-2-oxopentanoate + NADPH + H+ (R05068, EC 1.1.1.86). Catalysed by ketol-acid reductoisomerase: ilvC.
9. (R)-2,3-Dihydroxy-3-methylpentanoate => (S)-3-Methyl-2-oxopentanoic acid. (R)-2,3-Dihydroxy-3-methylpentanoate <=> (S)-3-Methyl-2-oxopentanoic acid + H2O (R05070, EC 4.2.1.9). Catalysed by dihydroxy-acid dehydratase: ilvD.
10. (S)-3-Methyl-2-oxopentanoic acid <=> L-Isoleucine. L-Isoleucine + 2-Oxoglutarate <=> (S)-3-Methyl-2-oxopentanoic acid + L-Glutamate (R02199, EC 2.6.1.42). Catalysed by branched-chain amino acid aminotransferase: CHL1_001631, CHL1_003085.

Methionine biosynthesis, aspartate => homoserine => methionine (module M00017, complete in this genome):
1. L-Aspartate => 4-Phospho-L-aspartate. ATP + L-Aspartate <=> ADP + 4-Phospho-L-aspartate (R00480, EC 2.7.2.4). Catalysed by aspartate kinase: CHL1_000258, CHL1_001864.
2. 4-Phospho-L-aspartate => L-Aspartate 4-semialdehyde. L-Aspartate 4-semialdehyde + Orthophosphate + NADP+ <=> 4-Phospho-L-aspartate + NADPH + H+ (R02291, EC 1.2.1.11). Catalysed by aspartate-semialdehyde dehydrogenase: CHL1_001861.
3. L-Aspartate 4-semialdehyde => L-Homoserine. L-Homoserine + NAD+ <=> L-Aspartate 4-semialdehyde + NADH + H+ (R01773, EC 1.1.1.3). Catalysed by homoserine dehydrogenase: CHL1_000257. Alternatively: L-Homoserine + NADP+ <=> L-Aspartate 4-semialdehyde + NADPH + H+ (R01775, EC 1.1.1.3). Catalysed by homoserine dehydrogenase: CHL1_000257.
4. L-Homoserine => O-Succinyl-L-homoserine. Succinyl-CoA + L-Homoserine <=> CoA + O-Succinyl-L-homoserine (R01777, EC 2.3.1.46). Catalysed by homoserine O-succinyltransferase/O-acetyltransferase: metA (CHL1_002302), metA (CHL1_003195).
5. O-Succinyl-L-homoserine => L-Cystathionine. O-Succinyl-L-homoserine + L-Cysteine <=> L-Cystathionine + Succinate (R03260, EC 2.5.1.48). Catalysed by cystathionine gamma-synthase: CHL1_002295.
6. From the product of step 3: L-Homoserine => O-Phospho-L-homoserine. ATP + L-Homoserine <=> ADP + O-Phospho-L-homoserine (R01771, EC 2.7.1.39). Catalysed by homoserine kinase: thrB (CHL1_000255).
7. O-Phospho-L-homoserine => L-Cystathionine. Reaction R13363.
8. L-Cystathionine => L-Homocysteine. L-Cystathionine + H2O <=> L-Homocysteine + Ammonia + Pyruvate (R01286, EC 4.4.1.13). Catalysed by cysteine-S-conjugate beta-lyase: CHL1_002300; cysteine-S-conjugate beta-lyase: CHL1_002294.
9. L-Homocysteine => L-Methionine. 5-Methyltetrahydrofolate + L-Homocysteine <=> Tetrahydrofolate + L-Methionine (R00946, EC 2.1.1.13). Catalysed by 5-methyltetrahydrofolate--homocysteine methyltransferase: CHL1_000704, CHL1_000720.

Histidine biosynthesis, PRPP => histidine (module M00026, complete in this genome):
1. 5-Phospho-alpha-D-ribose 1-diphosphate => 1-(5-Phospho-D-ribosyl)-ATP. 1-(5-Phospho-D-ribosyl)-ATP + Diphosphate <=> ATP + 5-Phospho-alpha-D-ribose 1-diphosphate (R01071, EC 2.4.2.17). Catalysed by ATP phosphoribosyltransferase: hisG (CHL1_002201).
2. 1-(5-Phospho-D-ribosyl)-ATP => Phosphoribosyl-AMP. 1-(5-Phospho-D-ribosyl)-ATP + H2O <=> Phosphoribosyl-AMP + Diphosphate (R04035, EC 3.6.1.31). Catalysed by phosphoribosyl-AMP cyclohydrolase / phosphoribosyl-ATP pyrophosphohydrolase: hisIE (CHL1_002208).
3. Phosphoribosyl-AMP => 5-(5-Phospho-D-ribosylaminoformimino)-1-(5-phosphoribosyl)-imidazole-4-carboxamide. Phosphoribosyl-AMP + H2O <=> 5-(5-Phospho-D-ribosylaminoformimino)-1-(5-phosphoribosyl)-imidazole-4-carboxamide (R04037, EC 3.5.4.19). Catalysed by phosphoribosyl-AMP cyclohydrolase / phosphoribosyl-ATP pyrophosphohydrolase: hisIE.
4. 5-(5-Phospho-D-ribosylaminoformimino)-1-(5-phosphoribosyl)-imidazole-4-carboxamide <=> N-(5'-Phospho-D-1'-ribulosylformimino)-5-amino-1-(5''-phospho-D-ribosyl)-4-imidazolecarboxamide (R04640, EC 5.3.1.16). Catalysed by phosphoribosylformimino-5-aminoimidazole carboxamide ribotide isomerase: hisA (CHL1_002206).
5. N-(5'-Phospho-D-1'-ribulosylformimino)-5-amino-1-(5''-phospho-D-ribosyl)-4-imidazolecarboxamide => D-erythro-1-(Imidazol-4-yl)glycerol 3-phosphate. N-(5'-Phospho-D-1'-ribulosylformimino)-5-amino-1-(5''-phospho-D-ribosyl)-4-imidazolecarboxamide + L-Glutamine <=> D-erythro-1-(Imidazol-4-yl)glycerol 3-phosphate + 1-(5'-Phosphoribosyl)-5-amino-4-imidazolecarboxamide + L-Glutamate (R04558, EC 4.3.2.10). Catalysed by imidazole glycerol-phosphate synthase subunit HisF: hisF (CHL1_002207); imidazole glycerol-phosphate synthase subunit HisH: hisH (CHL1_002205).
6. D-erythro-1-(Imidazol-4-yl)glycerol 3-phosphate => 3-(Imidazol-4-yl)-2-oxopropyl phosphate. D-erythro-1-(Imidazol-4-yl)glycerol 3-phosphate <=> 3-(Imidazol-4-yl)-2-oxopropyl phosphate + H2O (R03457, EC 4.2.1.19). Catalysed by imidazoleglycerol-phosphate dehydratase: hisB (CHL1_002204).
7. 3-(Imidazol-4-yl)-2-oxopropyl phosphate => L-Histidinol phosphate. L-Histidinol phosphate + 2-Oxoglutarate <=> 3-(Imidazol-4-yl)-2-oxopropyl phosphate + L-Glutamate (R03243, EC 2.6.1.9). Catalysed by histidinol-phosphate aminotransferase: hisC (CHL1_002203).
8. L-Histidinol phosphate => L-Histidinol. L-Histidinol phosphate + H2O <=> L-Histidinol + Orthophosphate (R03013, EC 3.1.3.15). Catalysed by histidinol-phosphatase (PHP family): hisJ (CHL1_002499).
9. L-Histidinol => L-Histidinal. L-Histidinol + NAD+ <=> L-Histidinal + NADH + H+ (R03012, EC 1.1.1.23). Catalysed by histidinol dehydrogenase: hisD (CHL1_002202).
10. L-Histidinal => L-Histidine. L-Histidinal + H2O + NAD+ <=> L-Histidine + NADH + H+ (R01163, EC 1.1.1.23). Catalysed by histidinol dehydrogenase: hisD.

Shikimate pathway, phosphoenolpyruvate + erythrose-4P => chorismate (module M00022, complete in this genome):
1. Phosphoenolpyruvate + D-Erythrose 4-phosphate => 2-Dehydro-3-deoxy-D-arabino-heptonate 7-phosphate. Phosphoenolpyruvate + D-Erythrose 4-phosphate + H2O <=> 2-Dehydro-3-deoxy-D-arabino-heptonate 7-phosphate + Orthophosphate (R01826, EC 2.5.1.54). Catalysed by 3-deoxy-7-phosphoheptulonate synthase: CHL1_003022; 3-deoxy-7-phosphoheptulonate synthase: aroF (CHL1_003193).
2. 2-Dehydro-3-deoxy-D-arabino-heptonate 7-phosphate => 3-Dehydroquinate. 2-Dehydro-3-deoxy-D-arabino-heptonate 7-phosphate <=> 3-Dehydroquinate + Orthophosphate (R03083, EC 4.2.3.4). Catalysed by 3-dehydroquinate synthase: aroB (CHL1_000918).
3. 3-Dehydroquinate => 3-Dehydroshikimate. 3-Dehydroquinate <=> 3-Dehydroshikimate + H2O (R03084, EC 4.2.1.10). Catalysed by 3-dehydroquinate dehydratase I: aroD (CHL1_000625).
4. 3-Dehydroshikimate => Shikimate. Shikimate + NADP+ <=> 3-Dehydroshikimate + NADPH + H+ (R02413, EC 1.1.1.25). Catalysed by shikimate dehydrogenase: aroE (CHL1_000762).
5. Shikimate => Shikimate 3-phosphate. ATP + Shikimate <=> ADP + Shikimate 3-phosphate (R02412, EC 2.7.1.71). Catalysed by shikimate kinase: CHL1_000763.
6. Shikimate 3-phosphate => 5-O-(1-Carboxyvinyl)-3-phosphoshikimate. Phosphoenolpyruvate + Shikimate 3-phosphate <=> Orthophosphate + 5-O-(1-Carboxyvinyl)-3-phosphoshikimate (R03460, EC 2.5.1.19). Catalysed by 3-phosphoshikimate 1-carboxyvinyltransferase: aroA (CHL1_000919).
7. 5-O-(1-Carboxyvinyl)-3-phosphoshikimate => Chorismate. 5-O-(1-Carboxyvinyl)-3-phosphoshikimate <=> Chorismate + Orthophosphate (R01714, EC 4.2.3.5). Catalysed by chorismate synthase: aroC (CHL1_000920).

Glycolysis, core module involving three-carbon compounds (module M00002, complete in this genome):
1. Glycerone phosphate <=> D-Glyceraldehyde 3-phosphate. D-Glyceraldehyde 3-phosphate <=> Glycerone phosphate (R01015, EC 5.3.1.1). Catalysed by triosephosphate isomerase (TIM): tpiA (CHL1_001081).
2. D-Glyceraldehyde 3-phosphate <=> 3-Phospho-D-glyceroyl phosphate. D-Glyceraldehyde 3-phosphate + Orthophosphate + NAD+ <=> 3-Phospho-D-glyceroyl phosphate + NADH + H+ (R01061, EC 1.2.1.12, 1.2.1.59). Catalysed by glyceraldehyde 3-phosphate dehydrogenase (phosphorylating): gap (CHL1_001079); glyceraldehyde-3-phosphate dehydrogenase (NAD(P)+) (phosphorylating): CHL1_003360. Alternatively: D-Glyceraldehyde 3-phosphate + Orthophosphate + NADP+ <=> 3-Phospho-D-glyceroyl phosphate + NADPH + H+ (R01063, EC 1.2.1.59). Catalysed by glyceraldehyde-3-phosphate dehydrogenase (NAD(P)+) (phosphorylating): CHL1_003360.
3. 3-Phospho-D-glyceroyl phosphate <=> 3-Phospho-D-glycerate. ATP + 3-Phospho-D-glycerate <=> ADP + 3-Phospho-D-glyceroyl phosphate (R01512, EC 2.7.2.3). Catalysed by phosphoglycerate kinase: CHL1_001080, CHL1_003358.
4. 3-Phospho-D-glycerate <=> 2-Phospho-D-glycerate. 2-Phospho-D-glycerate <=> 3-Phospho-D-glycerate (R01518, EC 5.4.2.12). Catalysed by 2,3-bisphosphoglycerate-independent phosphoglycerate mutase: gpmI (CHL1_001082).
5. 2-Phospho-D-glycerate <=> Phosphoenolpyruvate. 2-Phospho-D-glycerate <=> Phosphoenolpyruvate + H2O (R00658, EC 4.2.1.11). Catalysed by enolase 1/2/3: eno (CHL1_003089).
6. Phosphoenolpyruvate => Pyruvate. ATP + Pyruvate <=> ADP + Phosphoenolpyruvate (R00200, EC 2.7.1.40). Catalysed by pyruvate kinase: pyk (CHL1_002572).

Tryptophan biosynthesis, chorismate => tryptophan (module M00023, complete in this genome):
1. Chorismate => Anthranilate. Chorismate + Ammonia <=> Anthranilate + Pyruvate + H2O (R00985, EC 4.1.3.27). Catalysed by anthranilate synthase component I: trpE (CHL1_001923); anthranilate synthase component II: CHL1_001922. Alternatively: Chorismate + L-Glutamine <=> Anthranilate + Pyruvate + L-Glutamate (R00986, EC 4.1.3.27). Catalysed by anthranilate synthase component I: trpE; anthranilate synthase component II: CHL1_001922.
2. Anthranilate => N-(5-Phospho-D-ribosyl)anthranilate. N-(5-Phospho-D-ribosyl)anthranilate + Diphosphate <=> Anthranilate + 5-Phospho-alpha-D-ribose 1-diphosphate (R01073, EC 2.4.2.18). Catalysed by anthranilate phosphoribosyltransferase: trpD (CHL1_000155), trpD (CHL1_001921).
3. N-(5-Phospho-D-ribosyl)anthranilate <=> 1-(2-Carboxyphenylamino)-1-deoxy-D-ribulose 5-phosphate (R03509, EC 5.3.1.24). Catalysed by phosphoribosylanthranilate isomerase: CHL1_001919.
4. 1-(2-Carboxyphenylamino)-1-deoxy-D-ribulose 5-phosphate => Indoleglycerol phosphate. 1-(2-Carboxyphenylamino)-1-deoxy-D-ribulose 5-phosphate <=> Indoleglycerol phosphate + CO2 + H2O (R03508, EC 4.1.1.48). Catalysed by indole-3-glycerol phosphate synthase: trpC (CHL1_001920).
5. Indoleglycerol phosphate => L-Tryptophan. L-Serine + Indoleglycerol phosphate <=> L-Tryptophan + D-Glyceraldehyde 3-phosphate + H2O (R02722, EC 4.2.1.20). Catalysed by tryptophan synthase alpha chain: trpA (CHL1_001917); tryptophan synthase beta chain: trpB (CHL1_001918); tryptophan synthase beta chain: CHL1_002990.

Ornithine biosynthesis, glutamate => ornithine (module M00028, complete in this genome):
1. L-Glutamate => N-Acetyl-L-glutamate. Acetyl-CoA + L-Glutamate <=> CoA + N-Acetyl-L-glutamate (R00259, EC 2.3.1.1). Catalysed by glutamate N-acetyltransferase / amino-acid N-acetyltransferase: argJ (CHL1_002518).
2. N-Acetyl-L-glutamate => N-Acetyl-L-glutamate 5-phosphate. ATP + N-Acetyl-L-glutamate <=> ADP + N-Acetyl-L-glutamate 5-phosphate (R02649, EC 2.7.2.8). Catalysed by acetylglutamate kinase: argB (CHL1_002517).
3. N-Acetyl-L-glutamate 5-phosphate => N-Acetyl-L-glutamate 5-semialdehyde. N-Acetyl-L-glutamate 5-semialdehyde + Orthophosphate + NADP+ <=> N-Acetyl-L-glutamate 5-phosphate + NADPH + H+ (R03443, EC 1.2.1.38). Catalysed by N-acetyl-gamma-glutamyl-phosphate reductase: argC (CHL1_002519).
4. N-Acetyl-L-glutamate 5-semialdehyde => N-Acetylornithine. N-Acetylornithine + 2-Oxoglutarate <=> N-Acetyl-L-glutamate 5-semialdehyde + L-Glutamate (R02283, EC 2.6.1.11). Catalysed by acetylornithine/N-succinyldiaminopimelate aminotransferase: CHL1_000387, CHL1_001595, CHL1_002516.
5. N-Acetylornithine => L-Ornithine. N-Acetylornithine + L-Glutamate <=> L-Ornithine + N-Acetyl-L-glutamate (R02282, EC 2.3.1.35). Catalysed by glutamate N-acetyltransferase / amino-acid N-acetyltransferase: argJ.

Phenylalanine biosynthesis, chorismate => phenylpyruvate => phenylalanine (module M00024, complete in this genome):
1. Chorismate <=> Prephenate (R01715, EC 5.4.99.5). Catalysed by chorismate mutase: CHL1_000254; chorismate mutase / prephenate dehydratase: pheA (CHL1_002918).
2. Prephenate => Phenylpyruvate. Prephenate <=> Phenylpyruvate + H2O + CO2 (R01373, EC 4.2.1.51). Catalysed by chorismate mutase / prephenate dehydratase: pheA.
3. Phenylpyruvate => L-Phenylalanine. L-Phenylalanine + 2-Oxoglutarate <=> Phenylpyruvate + L-Glutamate (R00694, EC 2.6.1.1, 2.6.1.57, 2.6.1.9). Catalysed by aspartate aminotransferase: CHL1_002956; histidinol-phosphate aminotransferase: hisC; aromatic-amino-acid transaminase: CHL1_002506.

Tyrosine biosynthesis, chorismate => HPP => tyrosine (module M00025, complete in this genome):
1. Chorismate => Prephenate. Reaction R01715 (CHL1_000254, pheA), as in step 1 of module M00024.
2. Prephenate => 3-(4-Hydroxyphenyl)pyruvate. Prephenate + NAD+ <=> 3-(4-Hydroxyphenyl)pyruvate + CO2 + NADH + H+ (R01728, EC 1.3.1.12). Catalysed by prephenate dehydrogenase: CHL1_003192.
3. 3-(4-Hydroxyphenyl)pyruvate => L-Tyrosine. L-Tyrosine + 2-Oxoglutarate <=> 3-(4-Hydroxyphenyl)pyruvate + L-Glutamate (R00734, EC 2.6.1.1, 2.6.1.57, 2.6.1.9). Catalysed by aspartate aminotransferase: CHL1_002956; histidinol-phosphate aminotransferase: hisC; aromatic-amino-acid transaminase: CHL1_002506.

Citrate cycle, first carbon oxidation, oxaloacetate => 2-oxoglutarate (module M00010, complete in this genome):
1. Oxaloacetate + Acetyl-CoA => Citrate. Citrate + CoA <=> Acetyl-CoA + H2O + Oxaloacetate (R00351, EC 2.3.3.1). Catalysed by citrate synthase: CHL1_001744.
2. Citrate => Isocitrate. Citrate <=> cis-Aconitate + H2O (R01325, EC 4.2.1.3). Catalysed by aconitate hydratase: CHL1_000323. Then: Isocitrate <=> cis-Aconitate + H2O (R01900, EC 4.2.1.3). Catalysed by aconitate hydratase: CHL1_000323. Alternatively: Citrate <=> Isocitrate (R01324, EC 4.2.1.3). Catalysed by aconitate hydratase: CHL1_000323.
3. Isocitrate => 2-Oxoglutarate. Isocitrate + NAD+ <=> 2-Oxoglutarate + CO2 + NADH + H+ (R00709, EC 1.1.1.41). Catalysed by isocitrate dehydrogenase (NAD+): CHL1_001093.

Proline biosynthesis, glutamate => proline (module M00015, complete in this genome):
1. L-Glutamate => L-Glutamyl 5-phosphate. ATP + L-Glutamate <=> ADP + L-Glutamyl 5-phosphate (R00239, EC 2.7.2.11). Catalysed by glutamate 5-kinase: proB (CHL1_001737).
2. L-Glutamyl 5-phosphate => L-Glutamate 5-semialdehyde. L-Glutamate 5-semialdehyde + Orthophosphate + NADP+ <=> L-Glutamyl 5-phosphate + NADPH + H+ (R03313, EC 1.2.1.41). Catalysed by glutamate-5-semialdehyde dehydrogenase: CHL1_000873.
3. L-Glutamate 5-semialdehyde => (S)-1-Pyrroline-5-carboxylate. L-Glutamate 5-semialdehyde <=> (S)-1-Pyrroline-5-carboxylate + H2O (R03314). Non-enzymatic.
4. (S)-1-Pyrroline-5-carboxylate => L-Proline. L-Proline + NADP+ <=> (S)-1-Pyrroline-5-carboxylate + NADPH + H+ (R01251, EC 1.5.1.2). Catalysed by pyrroline-5-carboxylate reductase: proC (CHL1_001442).

Arginine biosynthesis, ornithine => arginine (module M00844, complete in this genome):
1. Carbamoyl phosphate + L-Ornithine => L-Citrulline. Carbamoyl phosphate + L-Ornithine <=> Orthophosphate + L-Citrulline (R01398, EC 2.1.3.3). Catalysed by ornithine carbamoyltransferase: argF (CHL1_002913).
2. L-Citrulline + L-Aspartate => N-(L-Arginino)succinate. ATP + L-Citrulline + L-Aspartate <=> AMP + Diphosphate + N-(L-Arginino)succinate (R01954, EC 6.3.4.5). Catalysed by argininosuccinate synthase: CHL1_002520.
3. N-(L-Arginino)succinate => L-Arginine + Fumarate. N-(L-Arginino)succinate <=> Fumarate + L-Arginine (R01086, EC 4.3.2.1). Catalysed by argininosuccinate lyase: argH (CHL1_002521).

Cysteine biosynthesis, serine => cysteine (module M00021, complete in this genome):
1. L-Serine => O-Acetyl-L-serine. L-Serine + Acetyl-CoA <=> O-Acetyl-L-serine + CoA (R00586, EC 2.3.1.30). Catalysed by serine O-acetyltransferase: CHL1_003311.
2. O-Acetyl-L-serine + Hydrogen sulfide => L-Cysteine. O-Acetyl-L-serine + Hydrogen sulfide <=> L-Cysteine + Acetate (R00897, EC 2.5.1.47). Catalysed by cysteine synthase: CHL1_000065, CHL1_002299, cysK (CHL1_002312).

Lysine biosynthesis, succinyl-DAP pathway, aspartate => lysine (module M00016, partly present):
1. L-Aspartate => 4-Phospho-L-aspartate. Reaction R00480 (CHL1_000258, CHL1_001864), as in step 1 of module M00017.
2. 4-Phospho-L-aspartate => L-Aspartate 4-semialdehyde. Reaction R02291 (CHL1_001861), as in step 2 of module M00017.
3. L-Aspartate 4-semialdehyde => (2S,4S)-4-Hydroxy-2,3,4,5-tetrahydrodipicolinate. L-Aspartate 4-semialdehyde + Pyruvate <=> (2S,4S)-4-Hydroxy-2,3,4,5-tetrahydrodipicolinate + H2O (R10147, EC 4.3.3.7). Catalysed by 4-hydroxy-tetrahydrodipicolinate synthase: dapA (CHL1_001862).
4. (2S,4S)-4-Hydroxy-2,3,4,5-tetrahydrodipicolinate => 2,3,4,5-Tetrahydrodipicolinate. 2,3,4,5-Tetrahydrodipicolinate + NAD+ + H2O <=> (2S,4S)-4-Hydroxy-2,3,4,5-tetrahydrodipicolinate + NADH + H+ (R04198, EC 1.17.1.8). Catalysed by 4-hydroxy-tetrahydrodipicolinate reductase: dapB (CHL1_001863). Alternatively: 2,3,4,5-Tetrahydrodipicolinate + NADP+ + H2O <=> (2S,4S)-4-Hydroxy-2,3,4,5-tetrahydrodipicolinate + NADPH + H+ (R04199, EC 1.17.1.8). Catalysed by 4-hydroxy-tetrahydrodipicolinate reductase: dapB.
5. 2,3,4,5-Tetrahydrodipicolinate => N-Succinyl-2-L-amino-6-oxoheptanedioate. Reaction R04365.
6. N-Succinyl-2-L-amino-6-oxoheptanedioate => N-Succinyl-LL-2,6-diaminoheptanedioate. N-Succinyl-LL-2,6-diaminoheptanedioate + 2-Oxoglutarate <=> N-Succinyl-2-L-amino-6-oxoheptanedioate + L-Glutamate (R04475, EC 2.6.1.17). Catalysed by acetylornithine/N-succinyldiaminopimelate aminotransferase: CHL1_000387, CHL1_001595, CHL1_002516.
7. N-Succinyl-LL-2,6-diaminoheptanedioate => LL-2,6-Diaminoheptanedioate. N-Succinyl-LL-2,6-diaminoheptanedioate + H2O <=> Succinate + LL-2,6-Diaminoheptanedioate (R02734, EC 3.5.1.18). Catalysed by succinyl-diaminopimelate desuccinylase: CHL1_000038.
8. LL-2,6-Diaminoheptanedioate => meso-2,6-Diaminoheptanedioate. Reaction R02735.
9. meso-2,6-Diaminoheptanedioate => L-Lysine. meso-2,6-Diaminoheptanedioate <=> L-Lysine + CO2 (R00451, EC 4.1.1.20). Catalysed by diaminopimelate decarboxylase: CHL1_002004.

Pentose phosphate pathway, non-oxidative phase, fructose-6P => ribose-5P (module M00007, partly present):
1. D-Fructose 6-phosphate + D-Glyceraldehyde 3-phosphate <=> D-Erythrose 4-phosphate + D-Xylulose 5-phosphate (R01067, EC 2.2.1.1). Catalysed by transketolase: CHL1_000339, CHL1_000340, CHL1_002601, CHL1_002602.
2. D-Erythrose 4-phosphate + D-Fructose 6-phosphate <=> Sedoheptulose 7-phosphate + D-Glyceraldehyde 3-phosphate. Reaction R08575.
3. Sedoheptulose 7-phosphate + D-Glyceraldehyde 3-phosphate <=> D-Ribose 5-phosphate + D-Xylulose 5-phosphate (R01641, EC 2.2.1.1). Catalysed by transketolase: CHL1_000339, CHL1_000340, CHL1_002601, CHL1_002602.
4. D-Xylulose 5-phosphate <=> D-Ribulose 5-phosphate. D-Ribulose 5-phosphate <=> D-Xylulose 5-phosphate (R01529, EC 5.1.3.1). Catalysed by ribulose-phosphate 3-epimerase: rpe (CHL1_000007).
5. D-Ribulose 5-phosphate <=> D-Ribose 5-phosphate. D-Ribose 5-phosphate <=> D-Ribulose 5-phosphate (R01056, EC 5.3.1.6). Catalysed by ribose 5-phosphate isomerase B: rpiB (CHL1_000186), CHL1_002878.

Isoleucine biosynthesis, pyruvate => 2-oxobutanoate (module M00535, partly present):
1. Pyruvate => (R)-2-Methylmalate. Reaction R07399.
2. (R)-2-Methylmalate => 2-Methylmaleate. (R)-2-Methylmalate <=> 2-Methylmaleate + H2O (R03896, EC 4.2.1.35). Catalysed by 3-isopropylmalate/(R)-2-methylmalate dehydratase large subunit: CHL1_001350; 3-isopropylmalate/(R)-2-methylmalate dehydratase small subunit: CHL1_001351.
3. 2-Methylmaleate => D-erythro-3-Methylmalate. 2-Methylmaleate + H2O <=> D-erythro-3-Methylmalate (R03898, EC 4.2.1.35). Catalysed by 3-isopropylmalate/(R)-2-methylmalate dehydratase large subunit: CHL1_001350; 3-isopropylmalate/(R)-2-methylmalate dehydratase small subunit: CHL1_001351.
4. D-erythro-3-Methylmalate => 2-Oxobutanoate. 2-Oxobutanoate + CO2 + NADH + H+ <=> D-erythro-3-Methylmalate + NAD+ (R00994, EC 1.1.1.85). Catalysed by 3-isopropylmalate dehydrogenase: leuB (CHL1_002472).

Cysteine biosynthesis, methionine => cysteine (module M00609, partly present):
1. L-Methionine => S-Adenosyl-L-methionine. Orthophosphate + Diphosphate + S-Adenosyl-L-methionine <=> ATP + L-Methionine + H2O (R00177, EC 2.5.1.6). Catalysed by S-adenosylmethionine synthetase: metK (CHL1_002565).
2. S-Adenosyl-L-methionine => S-Adenosyl-L-homocysteine. Reaction R10404.
3. S-Adenosyl-L-homocysteine => S-Ribosyl-L-homocysteine. S-Adenosyl-L-homocysteine + H2O <=> S-Ribosyl-L-homocysteine + Adenine (R00194, EC 3.2.2.9). Catalysed by adenosylhomocysteine nucleosidase: CHL1_000337.
4. S-Ribosyl-L-homocysteine => L-Homocysteine. S-Ribosyl-L-homocysteine <=> (S)-4,5-Dihydroxypentane-2,3-dione + L-Homocysteine (R01291, EC 4.4.1.21). Catalysed by S-ribosylhomocysteine lyase: CHL1_002668.
5. L-Homocysteine => L-Cystathionine. Reaction R10305.
6. L-Cystathionine => L-Cysteine. Reaction R01001.

Serine biosynthesis, glycerate-3P => serine (module M00020, partly present):
1. 3-Phospho-D-glycerate <=> 3-Phosphonooxypyruvate. 3-Phospho-D-glycerate + NAD+ <=> 3-Phosphonooxypyruvate + NADH + H+ (R01513, EC 1.1.1.95). Catalysed by D-3-phosphoglycerate dehydrogenase / 2-oxoglutarate reductase: CHL1_000691.
2. 3-Phosphonooxypyruvate <=> O-Phospho-L-serine. O-Phospho-L-serine + 2-Oxoglutarate <=> 3-Phosphonooxypyruvate + L-Glutamate (R04173, EC 2.6.1.52). Catalysed by phosphoserine aminotransferase: serC (CHL1_000690).
3. O-Phospho-L-serine => L-Serine. Reaction R00582.

Formaldehyde assimilation, ribulose monophosphate pathway (module M00345, partly present):
1. D-Ribulose 5-phosphate + Formaldehyde <=> D-arabino-Hex-3-ulose 6-phosphate. Reaction R05338.
2. D-arabino-Hex-3-ulose 6-phosphate <=> D-Fructose 6-phosphate. Reaction R05339.
3. D-Fructose 6-phosphate <=> D-Fructose 1,6-bisphosphate. ATP + D-Fructose 6-phosphate <=> ADP + D-Fructose 1,6-bisphosphate (R00756, EC 2.7.1.11). Catalysed by 6-phosphofructokinase 1: CHL1_002573; ATP-dependent phosphofructokinase / diphosphate-dependent phosphofructokinase: CHL1_002939.
4. D-Fructose 1,6-bisphosphate <=> D-Glyceraldehyde 3-phosphate. D-Fructose 1,6-bisphosphate <=> Glycerone phosphate + D-Glyceraldehyde 3-phosphate (R01068, EC 4.1.2.13). Catalysed by fructose-bisphosphate aldolase, class I: CHL1_003483; fructose-bisphosphate aldolase, class II: CHL1_001983, fba (CHL1_002665).

Further reactions:
- 2,3,4,5-Tetrahydrodipicolinate => LL-2,6-Diaminoheptanedioate. LL-2,6-Diaminoheptanedioate + 2-Oxoglutarate <=> 2,3,4,5-Tetrahydrodipicolinate + L-Glutamate + H2O (R07613, EC 2.6.1.83). Catalysed by LL-diaminopimelate aminotransferase: CHL1_002003.
- L-Threonine => 2-Oxobutanoate. L-Threonine <=> 2-Oxobutanoate + Ammonia (R00996, EC 4.3.1.19). Catalysed by threonine dehydratase: ilvA (CHL1_002269).
- O-Phospho-L-homoserine => L-Threonine. O-Phospho-L-homoserine + H2O <=> L-Threonine + Orthophosphate (R01466, EC 4.2.3.1). Catalysed by threonine synthase: thrC (CHL1_000256).
- Prephenate => L-Arogenate. Oxaloacetate + L-Arogenate <=> L-Aspartate + Prephenate (R01731, EC 2.6.1.57). Catalysed by aromatic-amino-acid transaminase: CHL1_002506.
- L-Arogenate => L-Phenylalanine. L-Arogenate <=> L-Phenylalanine + H2O + CO2 (R00691, EC 4.2.1.51). Catalysed by chorismate mutase / prephenate dehydratase: pheA.
- D-Ribose 5-phosphate => 5-Phospho-alpha-D-ribose 1-diphosphate. ATP + D-Ribose 5-phosphate <=> AMP + 5-Phospho-alpha-D-ribose 1-diphosphate (R01049, EC 2.7.6.1). Catalysed by ribose-phosphate pyrophosphokinase: CHL1_000491.
- Pyruvate => Oxaloacetate. ATP + Pyruvate + HCO3- <=> ADP + Orthophosphate + Oxaloacetate (R00344, EC 6.4.1.1). Catalysed by pyruvate carboxylase: CHL1_000923.
- 3-Methyl-2-oxobutanoic acid => alpha-Isopropylmalate. alpha-Isopropylmalate + CoA <=> Acetyl-CoA + 3-Methyl-2-oxobutanoic acid + H2O (R01213, EC 2.3.3.13). Catalysed by 2-isopropylmalate synthase: CHL1_000370, cimA (CHL1_002473), CHL1_002474.
- alpha-Isopropylmalate => (2R,3S)-3-Isopropylmalate. (2R,3S)-3-Isopropylmalate <=> alpha-Isopropylmalate (R10170, EC 4.2.1.33). Catalysed by 3-isopropylmalate/(R)-2-methylmalate dehydratase large subunit: CHL1_001350; 3-isopropylmalate/(R)-2-methylmalate dehydratase small subunit: CHL1_001351.
- (2R,3S)-3-Isopropylmalate => 4-Methyl-2-oxopentanoate. (2R,3S)-3-Isopropylmalate + NAD+ <=> 4-Methyl-2-oxopentanoate + CO2 + NADH + H+ (R10052, EC 1.1.1.85). Catalysed by 3-isopropylmalate dehydrogenase: leuB.
- L-Aspartate <=> Oxaloacetate. L-Aspartate + 2-Oxoglutarate <=> Oxaloacetate + L-Glutamate (R00355, EC 2.6.1.1). Catalysed by aspartate aminotransferase: CHL1_002956.
- L-Glutamate => L-Glutamine. ATP + L-Glutamate + Ammonia <=> ADP + Orthophosphate + L-Glutamine (R00253, EC 6.3.1.2). Catalysed by glutamine synthetase: CHL1_000164, glnA (CHL1_000166).
- L-Glutamine => L-Glutamate. 2 L-Glutamate + NADP+ <=> L-Glutamine + 2-Oxoglutarate + NADPH + H+ (R00114, EC 1.4.1.13). Catalysed by glutamate synthase (NADPH) large chain: gltB (CHL1_003017); glutamate synthase (NADPH) small chain: CHL1_003018.
- L-Threonine <=> Glycine. L-Threonine <=> Glycine + Acetaldehyde (R00751, EC 4.1.2.48). Catalysed by threonine aldolase: ltaE (CHL1_001423).
- Glycine <=> L-Serine. 5,10-Methylenetetrahydrofolate + Glycine + H2O <=> Tetrahydrofolate + L-Serine (R00945, EC 2.1.2.1). Catalysed by glycine hydroxymethyltransferase: CHL1_002437.
- L-Serine => Pyruvate. L-Serine <=> Pyruvate + Ammonia (R00220, EC 4.3.1.17, 4.3.1.19). Catalysed by L-serine dehydratase: sdaAB (CHL1_000368), sdaAA (CHL1_000369); threonine dehydratase: ilvA.
- 2-Oxoglutarate <=> L-Glutamate. L-Alanine + 2-Oxoglutarate <=> Pyruvate + L-Glutamate (R00258, EC 2.6.1.2). Catalysed by alanine-synthesizing transaminase: CHL1_000524.
- (S)-1-Pyrroline-5-carboxylate => L-Proline. L-Proline + NAD+ <=> (S)-1-Pyrroline-5-carboxylate + NADH + H+ (R01248, EC 1.5.1.2). Catalysed by pyrroline-5-carboxylate reductase: proC.
- O-Phospho-L-serine => L-Cysteine. O-Phospho-L-serine + Hydrogen sulfide <=> L-Cysteine + Orthophosphate (R07274, EC 2.5.1.47). Catalysed by cysteine synthase: CHL1_000065, CHL1_002299, cysK.
- O-Acetyl-L-serine => S-Sulfo-L-cysteine. O-Acetyl-L-serine + Thiosulfate <=> S-Sulfo-L-cysteine + Acetate (R03132, EC 2.5.1.144). Catalysed by S-sulfo-L-cysteine synthase (O-acetyl-L-serine-dependent): CHL1_001969.
- L-Histidinol => L-Histidine. L-Histidinol + 2 NAD+ + H2O <=> L-Histidine + 2 NADH + 2 H+ (R01158, EC 1.1.1.23). Catalysed by histidinol dehydrogenase: hisD.
- L-Leucine <=> 4-Methyl-2-oxopentanoate. L-Leucine + 2-Oxoglutarate <=> 4-Methyl-2-oxopentanoate + L-Glutamate (R01090, EC 2.6.1.42). Catalysed by branched-chain amino acid aminotransferase: CHL1_001631, CHL1_003085.

Modules complete in this genome:
- Valine/isoleucine biosynthesis, pyruvate => valine / 2-oxobutanoate => isoleucine (M00019)
- Cysteine biosynthesis, serine => cysteine (M00021)
- Shikimate pathway, phosphoenolpyruvate + erythrose-4P => chorismate (M00022)
- Tryptophan biosynthesis, chorismate => tryptophan (M00023)
- Phenylalanine biosynthesis, chorismate => phenylpyruvate => phenylalanine (M00024)
- Tyrosine biosynthesis, chorismate => HPP => tyrosine (M00025)
- Histidine biosynthesis, PRPP => histidine (M00026)
- Ornithine biosynthesis, glutamate => ornithine (M00028)
- Citrate cycle, first carbon oxidation, oxaloacetate => 2-oxoglutarate (M00010)
- Glycolysis, core module involving three-carbon compounds (M00002)
- PRPP biosynthesis, ribose-5P => PRPP (M00005)
- Proline biosynthesis, glutamate => proline (M00015)
- Methionine biosynthesis, aspartate => homoserine => methionine (M00017)
- Threonine biosynthesis, aspartate => homoserine => threonine (M00018)
- Isoleucine biosynthesis, threonine => 2-oxobutanoate => isoleucine (M00570)
- Leucine biosynthesis, 2-oxoisovalerate => 2-oxoisocaproate (M00432)
- Arginine biosynthesis, ornithine => arginine (M00844)
